Nucleotide Salvage Pathway in an organism or community that the file does not name
Subsystem of L_paracasei (cdanielmachado/carveme_paper), a genome-scale metabolic model of an organism or community that the file does not name. It holds 76 reactions and 32 genes.
The model file names no subsystems; reactions are grouped by the subsystem or pathway that their identifiers have in BiGG, VMH, KEGG or MetaCyc, so a group may be only a fragment of its pathway.

1. 2',3'-cyclic-nucleotide phosphodiesterase (UMP) (periplasm), EC 3.1.4.16
   2',3'-Cyclic UMP + H2O => 3'-UMP + H+  (periplasm)
   Genes: ATCCSD5275_00408

2. 3'-nucleotidase (UMP) (periplasm), EC 3.1.3.6
   3'-UMP + H2O => Phosphate + Uridine  (periplasm)
   Genes: ATCCSD5275_00408

3. 2',3'-cyclic-nucleotide phosphodiesterase (CMP) (periplasm), EC 3.1.4.16
   2',3'-Cyclic CMP + H2O => 3'-cmp + H+  (periplasm)
   Genes: ATCCSD5275_00408

4. 3'-nucleotidase (CMP) (periplasm), EC 3.1.3.6
   3'-cmp + H2O => Cytidine + Phosphate  (periplasm)
   Genes: ATCCSD5275_00408

5. 2',3'-cyclic-nucleotide phosphodiesterase (GMP) (periplasm), EC 3.1.4.16
   2',3'-Cyclic GMP + H2O => 3'-GMP + H+  (periplasm)
   Genes: ATCCSD5275_00408

6. 3'-nucleotidase (GMP) (periplasm), EC 3.1.3.6
   3'-GMP + H2O => Guanosine + Phosphate  (periplasm)
   Genes: ATCCSD5275_00408

7. Adenylate kinase, EC 2.7.4.3
   AMP + ATP <=> 2 ADP  (cytosol)
   Genes: ATCCSD5275_00059

8. Adentylate kinase (GTP), EC 2.7.4.4
   AMP + GTP <=> ADP + GDP  (cytosol)
   Genes: ATCCSD5275_00059

9. Adentylate kinase (ITP)
   AMP + ITP <=> ADP + IDP  (cytosol)
   Genes: ATCCSD5275_00059

10. Cytidylate kinase (CMP), EC 2.7.4.25
   ATP + CMP <=> ADP + CDP  (cytosol)
   Genes: ATCCSD5275_01574

11. Nucleoside-diphosphate kinase (ATP:CDP), EC 2.7.4.6
   ATP + CDP <=> ADP + CTP  (cytosol)
   Genes: ATCCSD5275_00106

12. Nucleoside-triphosphatase (CTP), EC 3.6.1.5
   CTP + H2O => CDP + H+ + Phosphate  (cytosol)
   Genes: ATCCSD5275_01486

13. Ribonucleoside-diphosphate reductase (CDP), EC 1.17.4.1
   CDP + Reduced thioredoxin => DCDP + H2O + Oxidized thioredoxin  (cytosol)
   Genes: ATCCSD5275_01670 and ATCCSD5275_01671

14. Cytidylate kinase (dCMP), EC 2.7.4.25
   ATP + DCMP <=> ADP + DCDP  (cytosol)
   Genes: ATCCSD5275_01574

15. Nucleoside-diphosphate kinase (ATP:dCDP), EC 2.7.4.6
   ATP + DCDP <=> ADP + DCTP  (cytosol)
   Genes: ATCCSD5275_00106

16. Ribonucleoside triphosphate reductase  CTP, EC 1.17.4.2
   CTP + Reduced thioredoxin => DCTP + H2O + Oxidized thioredoxin  (cytosol)
   Genes: ATCCSD5275_00379

17. Deoxyadenylate kinase, EC 2.7.4.3
   ATP + DAMP <=> ADP + DADP  (cytosol)
   Genes: ATCCSD5275_00059 or ATCCSD5275_01580

18. Nucleoside-diphosphate kinase (ATP:dADP), EC 2.7.4.6
   ATP + DADP <=> ADP + DATP  (cytosol)
   Genes: ATCCSD5275_00106

19. Deoxyguanylate kinase (dGMP:ATP), EC 2.7.4.8
   ATP + DGMP <=> ADP + DGDP  (cytosol)
   Genes: ATCCSD5275_00840 or ATCCSD5275_01478

20. Nucleoside-diphosphate kinase (ATP:dGDP), EC 2.7.4.6
   ATP + DGDP <=> ADP + DGTP  (cytosol)
   Genes: ATCCSD5275_00106

21. Nucleoside-diphosphate kinase (ATP:GDP), EC 2.7.4.6
   ATP + GDP <=> ADP + GTP  (cytosol)
   Genes: ATCCSD5275_00106

22. Nucleoside-diphosphate kinase (ATP:UDP), EC 2.7.4.6
   ATP + UDP <=> ADP + UTP  (cytosol)
   Genes: ATCCSD5275_00106

23. Ribonucleoside triphosphate reductase  UTP, EC 1.17.4.2
   Reduced thioredoxin + UTP => DUTP + H2O + Oxidized thioredoxin  (cytosol)
   Genes: ATCCSD5275_00379

24. DUTP diphosphatase, EC 3.6.1.23
   DUTP + H2O => DUMP + H+ + Diphosphate  (cytosol)
   Genes: ATCCSD5275_02696

25. 5'-nucleotidase (dUMP), EC 3.1.3.89
   DUMP + H2O => Deoxyuridine + Phosphate  (cytosol)
   Genes: ATCCSD5275_00165 or ATCCSD5275_00408

26. Deoxyuridine kinase (ATP:Deoxyuridine), EC 2.7.1.21
   ATP + Deoxyuridine => ADP + DUMP + H+  (cytosol)
   Genes: ATCCSD5275_02374

27. Thymidylate synthase, EC 2.1.1.45
   DUMP + 5,10-Methylenetetrahydrofolate => 7,8-Dihydrofolate + DTMP  (cytosol)
   Genes: ATCCSD5275_01583

28. DTMP kinase, EC 2.7.4.9
   ATP + DTMP <=> ADP + DTDP  (cytosol)
   Genes: ATCCSD5275_02036

29. Nucleoside-diphosphate kinase (ATP:dTDP), EC 2.7.4.6
   ATP + DTDP <=> ADP + DTTP  (cytosol)
   Genes: ATCCSD5275_00106

30. 5'-nucleotidase (dTMP), EC 3.1.3.89
   DTMP + H2O => Phosphate + Thymidine  (cytosol)
   Genes: ATCCSD5275_00165 or ATCCSD5275_00408

31. Thymidine kinase (ATP:thymidine), EC 2.7.1.21
   ATP + Thymidine => ADP + DTMP + H+  (cytosol)
   Genes: ATCCSD5275_02374

32. Thymidine phosphorylase, EC 2.4.2.4
   Phosphate + Thymidine <=> 2-Deoxy-D-ribose 1-phosphate + Thymine  (cytosol)
   Genes: ATCCSD5275_01983

33. Deoxyuridine phosphorylase, EC 2.4.2.4
   Deoxyuridine + Phosphate <=> 2-Deoxy-D-ribose 1-phosphate + Uracil  (cytosol)
   Genes: ATCCSD5275_01983

34. Purine-nucleoside phosphorylase (Deoxyadenosine), EC 2.4.2.1
   Deoxyadenosine + Phosphate <=> 2-Deoxy-D-ribose 1-phosphate + Adenine  (cytosol)
   Genes: ATCCSD5275_00565

35. Purine-nucleoside phosphorylase (Deoxyguanosine), EC 2.4.2.4
   Deoxyguanosine + Phosphate <=> 2-Deoxy-D-ribose 1-phosphate + Guanine  (cytosol)
   Genes: ATCCSD5275_00565

36. Purine-nucleoside phosphorylase (Deoxyinosine), EC 2.4.2.4
   Deoxyinosine + Phosphate <=> 2-Deoxy-D-ribose 1-phosphate + Hypoxanthine  (cytosol)
   Genes: ATCCSD5275_00565

37. Hypoxanthine phosphoribosyltransferase (Hypoxanthine), EC 2.4.2.8
   Hypoxanthine + 5-Phospho-alpha-D-ribose 1-diphosphate => IMP + Diphosphate  (cytosol)
   Genes: ATCCSD5275_01177

38. Purine-nucleoside phosphorylase (Inosine), EC 2.4.2.15
   Inosine + Phosphate <=> Hypoxanthine + Alpha-D-Ribose 1-phosphate  (cytosol)
   Genes: ATCCSD5275_00565

39. Purine-nucleoside phosphorylase (Adenosine), EC 2.4.2.1
   Adenosine + Phosphate <=> Adenine + Alpha-D-Ribose 1-phosphate  (cytosol)
   Genes: ATCCSD5275_00565

40. Adenine phosphoribosyltransferase, EC 2.4.2.8
   Adenine + 5-Phospho-alpha-D-ribose 1-diphosphate => AMP + Diphosphate  (cytosol)
   Genes: ATCCSD5275_00245 or ATCCSD5275_00322

41. Purine-nucleoside phosphorylase (Guanosine), EC 2.4.2.15
   Guanosine + Phosphate <=> Guanine + Alpha-D-Ribose 1-phosphate  (cytosol)
   Genes: ATCCSD5275_00565

42. Guanine deaminase, EC 3.5.4.3
   Guanine + H+ + H2O => Ammonium + Xanthine  (cytosol)
   Genes: ATCCSD5275_02391

43. Purine-nucleoside phosphorylase (Xanthosine), EC 2.4.2.1
   Phosphate + Xanthosine <=> Alpha-D-Ribose 1-phosphate + Xanthine  (cytosol)
   Genes: ATCCSD5275_00565

44. Pyrimidine-nucleoside phosphorylase (uracil), EC 2.4.2.3
   Phosphate + Uridine <=> Alpha-D-Ribose 1-phosphate + Uracil  (cytosol)
   Genes: ATCCSD5275_01983

45. Uracil phosphoribosyltransferase, EC 2.4.2.9
   5-Phospho-alpha-D-ribose 1-diphosphate + Uracil => Diphosphate + UMP  (cytosol)
   Genes: ATCCSD5275_01658 or ATCCSD5275_02369

46. 5'-nucleotidase (UMP), EC 3.1.3.5
   H2O + UMP => Phosphate + Uridine  (cytosol)
   Genes: ATCCSD5275_00165 or ATCCSD5275_00408

47. Uridine kinase  ATPUridine, EC 2.7.1.48
   ATP + Uridine => ADP + H+ + UMP  (cytosol)
   Genes: ATCCSD5275_01438

48. UMP kinase, EC 2.7.4.4
   ATP + UMP <=> ADP + UDP  (cytosol)
   Genes: ATCCSD5275_00183 or ATCCSD5275_01574

49. Uridine kinase (GTP:Uridine), EC 2.7.1.48
   GTP + Uridine => GDP + H+ + UMP  (cytosol)
   Genes: ATCCSD5275_01438

50. Xanthine phosphoribosyltransferase, EC 2.4.2.8
   5-Phospho-alpha-D-ribose 1-diphosphate + Xanthine => Diphosphate + Xanthosine 5'-phosphate  (cytosol)
   Genes: ATCCSD5275_00635

51. 5'-nucleotidase (XMP), EC 3.1.3.5
   H2O + Xanthosine 5'-phosphate => Phosphate + Xanthosine  (cytosol)
   Genes: ATCCSD5275_00408

52. Guanine phosphoribosyltransferase, EC 2.4.2.8
   Guanine + 5-Phospho-alpha-D-ribose 1-diphosphate => GMP + Diphosphate  (cytosol)
   Genes: ATCCSD5275_00245 or ATCCSD5275_00322 or ATCCSD5275_01177

53. Guanylate kinase (GMP:ATP), EC 2.7.4.8
   ATP + GMP <=> ADP + GDP  (cytosol)
   Genes: ATCCSD5275_00840 or ATCCSD5275_01478

54. 5'-nucleotidase (GMP), EC 3.1.3.5
   GMP + H2O => Guanosine + Phosphate  (cytosol)
   Genes: ATCCSD5275_00408

55. Uridylate kinase (dUMP), EC 2.7.4.9
   ATP + DUMP <=> ADP + DUDP  (cytosol)
   Genes: ATCCSD5275_00183 or ATCCSD5275_01574 or ATCCSD5275_02036

56. Nucleoside-diphosphate kinase (ATP:dUDP), EC 2.7.4.6
   ATP + DUDP <=> ADP + DUTP  (cytosol)
   Genes: ATCCSD5275_00106

57. Nicotinate-nucleotide adenylyltransferase, EC 2.7.7.18
   ATP + H+ + Nicotinate D-ribonucleotide <=> Deamino-NAD+ + Diphosphate  (cytosol)
   Genes: ATCCSD5275_01420

58. 5'-nucleotidase (dCMP), EC 3.1.3.89
   DCMP + H2O => Deoxycytidine + Phosphate  (cytosol)
   Genes: ATCCSD5275_00408

59. Deoxycytidine deaminase, EC 3.5.4.5
   Deoxycytidine + H+ + H2O => Deoxyuridine + Ammonium  (cytosol)
   Genes: ATCCSD5275_01228

60. 5'-nucleotidase (CMP), EC 3.1.3.91
   CMP + H2O => Cytidine + Phosphate  (cytosol)
   Genes: ATCCSD5275_00408

61. Cytidine deaminase, EC 3.5.4.5
   Cytidine + H+ + H2O => Ammonium + Uridine  (cytosol)
   Genes: ATCCSD5275_01228

62. ATP:cytidine 5'-phosphotransferase, EC 2.7.1.48
   ATP + Cytidine => ADP + CMP + H+  (cytosol)
   Genes: ATCCSD5275_01438

63. Cytidine kinase (GTP), EC 2.7.1.48
   Cytidine + GTP => CMP + GDP + H+  (cytosol)
   Genes: ATCCSD5275_01438

64. 5'-nucleotidase (dAMP), EC 3.1.3.89
   DAMP + H2O => Deoxyadenosine + Phosphate  (cytosol)
   Genes: ATCCSD5275_00408

65. Deoxyadenosine deaminase, EC 3.5.4.4
   Deoxyadenosine + H+ + H2O => Deoxyinosine + Ammonium  (cytosol)
   Genes: ATCCSD5275_01984

66. 5'-nucleotidase (AMP), EC 3.1.3.5
   AMP + H2O => Adenosine + Phosphate  (cytosol)
   Genes: ATCCSD5275_00408

67. Adenosine deaminase, EC 3.5.4.4
   Adenosine + H+ + H2O => Inosine + Ammonium  (cytosol)
   Genes: ATCCSD5275_01984

68. Adenosine kinase, EC 2.7.1.74
   Adenosine + ATP => ADP + AMP + H+  (cytosol)
   Genes: ATCCSD5275_00059 or ATCCSD5275_02323

69. 5'-nucleotidase (dGMP), EC 3.1.3.89
   DGMP + H2O => Deoxyguanosine + Phosphate  (cytosol)
   Genes: ATCCSD5275_00408

70. Nucleoside-triphosphatase (ITP), EC 3.6.1.5
   H2O + ITP => H+ + IDP + Phosphate  (cytosol)
   Genes: ATCCSD5275_01486

71. Nucleoside-triphosphatase (GTP), EC 3.6.5.6
   GTP + H2O => GDP + H+ + Phosphate  (cytosol)
   Genes: ATCCSD5275_01486

72. Ribonucleoside-diphosphate reductase (GDP), EC 1.17.4.1
   GDP + Reduced thioredoxin => DGDP + H2O + Oxidized thioredoxin  (cytosol)
   Genes: ATCCSD5275_01670 and ATCCSD5275_01671

73. Ribonucleoside triphosphate reductase  ATP, EC 1.17.4.2
   ATP + Reduced thioredoxin => DATP + H2O + Oxidized thioredoxin  (cytosol)
   Genes: ATCCSD5275_00379

74. Ribonucleoside triphosphate reductase  GTP, EC 1.17.4.2
   GTP + Reduced thioredoxin => DGTP + H2O + Oxidized thioredoxin  (cytosol)
   Genes: ATCCSD5275_00379

75. CMP nucleosidase, EC 3.2.2.10
   CMP + H2O => Cytosine + Alpha-D-Ribose 5-phosphate  (cytosol)

76. Cytosine deaminase, EC 3.5.4.1
   Cytosine + H+ + H2O => Ammonium + Uracil  (cytosol)
   Genes: ATCCSD5275_02043